SRR9275182.asm1 (Gibbons-Lab/2021_microbiome_course_data): Folate biosynthesis
Organism: an organism or community that the file does not name
5 reactions and 3 genes.
The model file names no subsystems; reactions are grouped by the subsystem or pathway that their identifiers have in BiGG, VMH, KEGG or MetaCyc, so a group may be only a fragment of its pathway.

1. Dihydrofolate:NAD+ oxidoreductase (DHFOR), EC 1.5.1.3
   Folate + H+ + NADH => 7,8-Dihydrofolate + NAD+  (cytosol)
   Genes: k141_26_35

2. Dihydroneopterin aldolase (DHNPA_1)
   Dihydroneopterin => 2 Amino 4 hydroxy 6 hydroxymethyl 7 8 dihydropteridine + Glycolaldehyde  (cytosol)
   Genes: k141_26_56

3. Dihydropteroate synthase (DHPS)
   2 Amino 4 hydroxy 6 hydroxymethyl 7 8 dihydropteridine + 4-Aminobenzoate => Dihydropteroate + H2O  (cytosol)
   Genes: k141_26_55

4. 5,6,7,8-Tetrahydrofolate:NAD+ oxidoreductase (THFOR1), EC 1.5.1.3
   Folate + 2 H+ + 2 NADH => 2 NAD+ + 5,6,7,8-Tetrahydrofolate  (cytosol)
   Genes: k141_26_35

5. 5,6,7,8-Tetrahydrofolate:NADP+ oxidoreductase (THFOR2), EC 1.5.1.3
   Folate + 2 H+ + 2 NADPH => 2 NADP+ + 5,6,7,8-Tetrahydrofolate  (cytosol)
   Genes: k141_26_35